Carbon fixation in photosynthetic organisms in Toxoplasma gondii ME49
Subsystem of model_Tgondii_diamond (BioSystemsUM/merlinv4_paper), a genome-scale metabolic model of Toxoplasma gondii ME49. It holds 15 reactions and 24 genes.

1. (S)-Malate + NAD+ <=> Oxaloacetate + NADH + H+ (R00342__in), EC 1.1.1.37, 1.1.1.299
   NAD+ + (S)-Malate ⇌ H+ + NADH + Oxaloacetate  (inside)
   Genes: LDH2 or MDH or LDH1

2. ATP + Oxaloacetate <=> ADP + Phosphoenolpyruvate + CO2 (R00341__in), EC 4.1.1.49
   ATP + Oxaloacetate ⇌ Phosphoenolpyruvate + ADP + CO2  (inside)
   Genes: TGME49_289930 or TGME49_289650

3. L-Aspartate + 2-Oxoglutarate <=> Oxaloacetate + L-Glutamate (R00355__in), EC 2.6.1.1
   L-Aspartate + 2-Oxoglutarate ⇌ L-Glutamate + Oxaloacetate  (inside)
   Genes: TGME49_248600 or TGME49_314295 or TGME49_248550

4. L-Alanine + 2-Oxoglutarate <=> Pyruvate + L-Glutamate (R00258__in), EC 2.6.1.2
   L-Alanine + 2-Oxoglutarate ⇌ L-Glutamate + Pyruvate  (inside)
   Genes: TGME49_264030

5. D-Fructose 1,6-bisphosphate + H2O <=> D-Fructose 6-phosphate + Orthophosphate (R00762__in), EC 3.1.3.11
   H2O + D-Fructose 1,6-bisphosphate ⇌ D-Fructose 6-phosphate + Orthophosphate  (inside)
   Genes: TGME49_247510 or TGME49_205380

6. D-Fructose 6-phosphate + D-Glyceraldehyde 3-phosphate <=> D-Erythrose 4-phosphate + D-Xylulose 5-phosphate (R01067__in), EC 2.2.1.1
   D-Fructose 6-phosphate + D-Glyceraldehyde 3-phosphate ⇌ D-Xylulose 5-phosphate + D-Erythrose 4-phosphate  (inside)
   Genes: TGME49_318310

7. D-Ribulose 5-phosphate <=> D-Xylulose 5-phosphate (R01529__in), EC 5.1.3.1
   D-Ribulose 5-phosphate ⇌ D-Xylulose 5-phosphate  (inside)
   Genes: TGME49_247670

8. Sedoheptulose 7-phosphate + D-Glyceraldehyde 3-phosphate <=> D-Ribose 5-phosphate + D-Xylulose 5-phosphate (R01641__in), EC 2.2.1.1
   Sedoheptulose 7-phosphate + D-Glyceraldehyde 3-phosphate ⇌ D-Xylulose 5-phosphate + D-Ribose 5-phosphate  (inside)
   Genes: TGME49_318310

9. D-Ribose 5-phosphate <=> D-Ribulose 5-phosphate (R01056__in), EC 5.3.1.6
   D-Ribose 5-phosphate ⇌ D-Ribulose 5-phosphate  (inside)
   Genes: TGME49_239310

10. Sedoheptulose 1,7-bisphosphate <=> Glycerone phosphate + D-Erythrose 4-phosphate (R01829__in), EC 4.1.2.13
   Sedoheptulose 1,7-bisphosphate ⇌ Glycerone phosphate + D-Erythrose 4-phosphate  (inside)
   Genes: TGME49_321900 or TGME49_236050 or TGME49_236040

11. D-Glyceraldehyde 3-phosphate <=> Glycerone phosphate (R01015__in), EC 5.3.1.1
   D-Glyceraldehyde 3-phosphate ⇌ Glycerone phosphate  (inside)
   Genes: TPI-II or TPI-I

12. D-Fructose 1,6-bisphosphate <=> Glycerone phosphate + D-Glyceraldehyde 3-phosphate (R01068__in), EC 4.1.2.13
   D-Fructose 1,6-bisphosphate ⇌ Glycerone phosphate + D-Glyceraldehyde 3-phosphate  (inside)
   Genes: TGME49_321900 or TGME49_236050 or TGME49_236040

13. D-Glyceraldehyde 3-phosphate + Orthophosphate + NAD+ <=> 3-Phospho-D-glyceroyl phosphate + NADH + H+ (R01061__in), EC 1.2.1.59, 1.2.1.12
   NAD+ + Orthophosphate + D-Glyceraldehyde 3-phosphate ⇌ H+ + NADH + 3-Phospho-D-glyceroyl phosphate  (inside)
   Genes: GAPDH2 or GAPDH1

14. ATP + 3-Phospho-D-glycerate <=> ADP + 3-Phospho-D-glyceroyl phosphate (R01512__in), EC 2.7.2.3
   ATP + 3-Phospho-D-glycerate ⇌ ADP + 3-Phospho-D-glyceroyl phosphate  (inside)
   Genes: PGKII or PGKI

15. Sedoheptulose 1,7-bisphosphate + H2O <=> Sedoheptulose 7-phosphate + Orthophosphate (R01845__in), EC 3.1.3.11, 3.1.3.37
   H2O + Sedoheptulose 1,7-bisphosphate ⇌ Orthophosphate + Sedoheptulose 7-phosphate  (inside)
   Genes: TGME49_247510 or TGME49_205380 or TGME49_235700